Lipoic acid metabolism in Aciduliprofundum boonei (strain DSM 19572 / T469)
Subsystem of Path2Models BMID000000141963, a genome-scale metabolic model of Aciduliprofundum boonei (strain DSM 19572 / T469). It holds 2 reactions and 2 genes.
The model assigns no subsystems; reactions are grouped by the KEGG pathway of their KEGG reaction, so a group may be only a fragment of its pathway. Arrows are two-way because the pipeline did not curate directions.

1. R07771, EC 2.7.7.63
   AMP + a [lipoyl-carrier protein] N6-lipoyl-L-lysine ⇌ lipoyl-AMP(1-) + apoprotein  (intracellular)
   Genes: ABOO_RS05595

2. ATP:lipoate adenylyltransferase, EC 2.7.7.63
   H(+) + lipoate + ATP ⇌ diphosphate(3-) + lipoyl-AMP(1-)  (intracellular)
   Genes: ABOO_RS05595 or MetaCyc_GJNL_1144_MONOMER

Genes: ABOO_RS05595, MetaCyc_GJNL_1144_MONOMER